TRPSYN-PWY2 in an organism or community that the file does not name
Subsystem of BA (cumbof/muODE), a genome-scale metabolic model of an organism or community that the file does not name. It holds 8 reactions and 5 genes.

- NH3 + Chorismate => H2O + H+ + Pyruvate + Anthranilate in the cytosol. chorismate pyruvate-lyase (amino-accepting; anthranilate-forming) (EC 4.1.3.27), encoded by AP009256_1_816. KEGG R00985; MetaNetX MNXR95844.
- PRPP + Anthranilate => PPi + H+ + N-5-phosphoribosyl-anthranilate in the cytosol. N-(5-Phospho-D-ribosyl)anthranilate:pyrophosphate phosphoribosyl-transferase (EC 2.4.2.18), encoded by AP009256_1_1061. KEGG R01073; MetaNetX MNXR95842.
- N-5-phosphoribosyl-anthranilate <=> 1-(2-carboxyphenylamino)-1-deoxyribulose 5-phosphate in the cytosol. N-(5-Phospho-beta-D-ribosyl)anthranilate ketol-isomerase (EC 5.3.1.24), encoded by AP009256_1_1165. KEGG R03509; MetaNetX MNXR103156.
- H+ + 1-(2-carboxyphenylamino)-1-deoxyribulose 5-phosphate => H2O + CO2 + Indoleglycerol phosphate in the cytosol. 1-(2-Carboxyphenylamino)-1-deoxy-D-ribulose-5-phosphate carboxy-lyase(cyclizing) (EC 4.1.1.48), encoded by AP009256_1_817. KEGG R03508; MetaNetX MNXR100814.
- Indoleglycerol phosphate <=> indol + Glyceraldehyde3-phosphate in the cytosol. (1S,2R)-1-C-(indol-3-yl)glycerol 3-phosphate D-glyceraldehyde-3-phosphate-lyase (EC 4.2.1.20), encoded by AP009256_1_817 and AP009256_1_818. KEGG R02340; MetaNetX MNXR99889.
- L-Serine + indol => H2O + L-Tryptophan in the cytosol. L-serine hydro-lyase (adding indole; L-tryptophan-forming) (EC 4.2.1.20), encoded by AP009256_1_817 and AP009256_1_818. KEGG R00674; MetaNetX MNXR104946.
- L-Serine + Indoleglycerol phosphate => H2O + L-Tryptophan + Glyceraldehyde3-phosphate in the cytosol. L-serine hydro-lyase [adding 1-C-(indol-3-yl)glycerol 3-phosphate; L-tryptophan and glyceraldehyde-3-phosphate-forming] (EC 4.2.1.20), encoded by AP009256_1_817 and AP009256_1_818. KEGG R02722; MetaNetX MNXR104343.
- L-Glutamine + Chorismate => H+ + Pyruvate + L-Glutamate + Anthranilate in the cytosol. Chorismate pyruvate-lyase (amino-accepting) (EC 4.1.3.27), encoded by AP009256_1_816. KEGG R00986; MetaNetX MNXR95843.